# Sulfur cycle - Vibrio scophthalmi
KEGG pathway vsc01320
Organism: Vibrio scophthalmi (Prokaryotes > Bacteria > other Gammaproteobacteria > Vibrio)
Genes are placed on KEGG's reference pathway by orthology. The organism may not use every step.
Class: Pathway map

## Assimilatory sulfate reduction, sulfate => H2S (module M00176, complete in this genome)
1) Sulfate => Adenylyl sulfate. ATP + Sulfate <=> Diphosphate + Adenylyl sulfate (R00529, EC 2.7.7.4). Catalysed by sulfate adenylyltransferase subunit 1: cysN (VSVS12_00507); sulfate adenylyltransferase subunit 2: cysD (VSVS12_00506).
2) Adenylyl sulfate => 3'-Phosphoadenylyl sulfate. ATP + Adenylyl sulfate <=> ADP + 3'-Phosphoadenylyl sulfate (R00509, EC 2.7.1.25). Catalysed by adenylylsulfate kinase: cysC (VSVS12_00509).
3) 3'-Phosphoadenylyl sulfate => Sulfite. Thioredoxin + 3'-Phosphoadenylyl sulfate <=> Thioredoxin disulfide + Sulfite + Adenosine 3',5'-bisphosphate (R02021, EC 1.8.4.8). Catalysed by phosphoadenosine phosphosulfate reductase: cysH (VSVS12_00518).
4) Sulfite => Hydrogen sulfide. Hydrogen sulfide + 3 NADP+ + 3 H2O <=> Sulfite + 3 NADPH + 3 H+ (R00858, EC 1.8.1.2). Catalysed by sulfite reductase (NADPH) flavoprotein alpha-component: cysJ (VSVS12_00516); sulfite reductase (NADPH) hemoprotein beta-component: cysI (VSVS12_00517).

## Further reactions
Hydrogen sulfide => L-Cysteine. O-Acetyl-L-serine + Hydrogen sulfide <=> L-Cysteine + Acetate (R00897, EC 2.5.1.47). Catalysed by cysteine synthase: cysK (VSVS12_00932).

## Modules complete in this genome
Cysteine biosynthesis, serine => cysteine (M00021)
Assimilatory sulfate reduction, sulfate => H2S (M00176)
